A KEGG organism pathway
Organism: Trichoderma reesei QM6a (Eukaryotes > Fungi > Ascomycetes > Sordariomycetes)
Projected from a reference pathway through KEGG orthologs, so not all of it need apply to this organism.

## Genes
- TRIREDRAFT_77591: hypothetical protein [K03033]
- TRIREDRAFT_56215: hypothetical protein [K06693]
- TRIREDRAFT_68304: hypothetical protein [K03035]
- TRIREDRAFT_54454: hypothetical protein [K03036]
- TRIREDRAFT_49923: hypothetical protein [K03037]
- TRIREDRAFT_80843: hypothetical protein [K03038]
- TRIREDRAFT_77330: hypothetical protein [K03039]
- TRIREDRAFT_121981: proteasome regulatory particle subunit [K03030]
- TRIREDRAFT_48366: hypothetical protein [K03031]
- TRIREDRAFT_119983: hypothetical protein [K10881]
- TRIREDRAFT_65591: hypothetical protein [K03029]
- TRIREDRAFT_120153: hypothetical protein [K03028]
- TRIREDRAFT_78423: hypothetical protein [K03032]
- TRIREDRAFT_45595: hypothetical protein [K06691]
- TRIREDRAFT_73574: hypothetical protein [K03061]
- TRIREDRAFT_80326: hypothetical protein [K03062]
- TRIREDRAFT_78817: hypothetical protein [K03066]
- TRIREDRAFT_63751: hypothetical protein [K03064]
- TRIREDRAFT_23206: hypothetical protein [K03065]
- TRIREDRAFT_77587: hypothetical protein [K03063]
- TRIREDRAFT_81457: hypothetical protein [K06699]
- psa6 (TRIREDRAFT_120650): proteasome subunit alpha 6 [K02730; EC 3.4.25.1]
- TRIREDRAFT_79825: 20S proteasome, subunit Y7 [K02726; EC 3.4.25.1]
- TRIREDRAFT_124031: proteasome, subunit alpha type 4-like protein [K02728; EC 3.4.25.1]
- psa7 (TRIREDRAFT_76010): proteasome subunit alpha 7 [K02731; EC 3.4.25.1]
- psa5 (TRIREDRAFT_55644): non-peptidase proeosome, subunit alpha 5 [K02729; EC 3.4.25.1]
- TRIREDRAFT_121343: proteosome alpha subunit protease [K02725; EC 3.4.25.1]
- psa3 (TRIREDRAFT_73564): proteasome subunit alpha 3 [K02727; EC 3.4.25.1]
- TRIREDRAFT_66707: hypothetical protein [K02738; EC 3.4.25.1]
- TRIREDRAFT_105189: hypothetical protein [K02739; EC 3.4.25.1]
- TRIREDRAFT_58125: 20S proteasome, beta subunit [K02735; EC 3.4.25.1]
- TRIREDRAFT_53554: 20S proteasome beta-type subunit [K02734; EC 3.4.25.1]
- psb5 (TRIREDRAFT_121009): proteasome catalytic subunit 3 [K02737; EC 3.4.25.1]
- TRIREDRAFT_78882: proteosome beta subunit protease [K02732; EC 3.4.25.1]
- psb4 (TRIREDRAFT_78925): proteasome, subunit beta 4 [K02736; EC 3.4.25.1]
- TRIREDRAFT_103625: hypothetical protein [K11599]

This pathway is Proteasome - Trichoderma reesei QM6a.
KEGG pathway tre03050
Class: Genetic Information Processing > Folding, sorting and degradation
